SRR9206140.asm1 (Gibbons-Lab/2021_microbiome_course_data): Cofactor and Prosthetic Group Metabolism
Organism: an organism or community that the file does not name
23 reactions and 27 genes.
The model file names no subsystems; reactions are grouped by the subsystem or pathway that their identifiers have in BiGG, VMH, KEGG or MetaCyc, so a group may be only a fragment of its pathway.

- 2-Amino-4-hydroxy-6-(erythro-1,2,3-trihydroxypropyl)dihydropteridine triphosphate + 3 H2O -> Dihydroneopterin + 2 H+ + 3 Phosphate in the cytosol. Alkaline phosphatase (Dihydroneopterin), encoded by k141_82_12.
- H2O + Thiamin -> 4-Amino-5-hydroxymethyl-2-methylpyrimidine + 4-Methyl-5-(2-hydroxyethyl)-thiazole + H+ in the cytosol. Aminopyrimidine aminohydrolase, no gene assigned.
- GTP + 3 H2O -> 2 5 Diamino 6 hydroxy 4 5 phosphoribosylamino pyrimidine + Formate + 2 H+ + Diphosphate in the cytosol. GTP cyclohydrolase II, encoded by k141_24_30.
- ATP + GTP -> AMP + Guanosine 3'-diphosphate 5'-triphosphate + H+ in the cytosol. ATP:GTP 3'-diphosphotransferase (EC 2.7.6.5), encoded by k141_107_9.
- 6-hydroxymethyl dihydropterin + ATP -> 6-hydroxymethyl-dihydropterin pyrophosphate + AMP + H+ in the cytosol. 6-hydroxymethyl-dihydropterin pyrophosphokinase, encoded by k141_46_50.
- ATP + H+ + Lipoate -> Lipoyl-AMP + Diphosphate in the cytosol. Lipoate-ATP adenylate transferase, encoded by k141_98_26.
- ATP + R Mevalonate -> R 5 Phosphomevalonate + ADP + H+ in the cytosol. Mevalonate kinase (atp), encoded by k141_0_54.
- H2O + NMN -> Phosphate + N Ribosylnicotinamide in the cytosol. Nicotinamide ribonucleotide phosphohydrolase, encoded by k141_137_32.
- Phosphate + N Ribosylnicotinamide <-> Nicotinamide + Alpha-D-Ribose 1-phosphate + H+ in the cytosol. Purine-nucleoside phosphorylase, encoded by k141_62_22.
- Nicotinate D-ribonucleoside + Phosphate <-> Nicotinate + Alpha-D-Ribose 1-phosphate + H+ in the cytosol. Nucleotide phosphatase, encoded by k141_62_22.
- Beta-Alanine + ATP + (R)-Pantoate -> AMP + (R)-Pantothenate + Diphosphate + H+ in the cytosol. Pantothenate synthase, encoded by k141_83_33.
- D-4'-Phosphopantothenate + CTP + L-Cysteine -> N-((R)-4-Phosphopantothenoyl)-L-cysteine + CMP + Diphosphate + H+ in the cytosol. Phosphopantothenate-cysteine ligase, encoded by k141_58_6.
- ATP + Pyridoxal -> ADP + Pyridoxal 5'-phosphate + H+ in the cytosol. Pyridoxal kinase, encoded by k141_85_5.
- ATP + Riboflavin C17H20N4O6 -> ADP + FMN C17H19N4O9P + H+ in the cytosol. Riboflavin kinase, encoded by k141_10_19.
- ATP + FMN C17H19N4O9P + H+ -> FAD + Diphosphate in the cytosol. FMN adenylyltransferase, encoded by k141_10_19.
- 4-(1-D-Ribitylamino)-5-aminouracil + 3,4-dihydroxy-2-butanone 4-phosphate -> 6,7-Dimethyl-8-(1-D-ribityl)lumazine + 2 H2O + Phosphate in the cytosol. Riboflavin synthase, encoded by k141_83_12.
- Fe2+ + Staphyloferrin A <-> Iron bound extracellular staphyloferrin A in the extracellular space. Staphyloferrin A Mediated Iron Acquisition, encoded by k141_128_5.
- Fe2+ + Staphyloferrin B <-> Iron bound extracellular staphyloferrin B in the extracellular space. Staphyloferrin B Mediated Iron Acquisition, encoded by k141_128_5.
- 2 Superoxide anion + 2 H+ -> Hydrogen peroxide + O2 in the cytosol. Superoxide dismutase, encoded by k141_118_49.
- Hydrogen peroxide + Reduced thioredoxin -> 2 H2O + Oxidized thioredoxin in the cytosol. Hydrogen peroxide reductase (thioredoxin) (EC 1.11.1.15, 1.11.1.16), encoded by k141_128_166 or k141_52_19 or k141_53_14 or k141_69_15 or k141_79_141 or k141_87_81 or (k141_128_166 and k141_64_8) or (k141_52_19 and k141_69_15) or (k141_52_19 and k141_87_81) or (k141_53_14 and k141_87_81) or (k141_64_8 and k141_69_15) or (k141_128_166 and k141_87_80 and k141_87_81) or (k141_52_19 and k141_69_15 and k141_87_81).
- GcvH N6-(lipoyl)lysine + Glycine + H+ -> CO2 + S-Aminomethyldihydrolipoylprotein (gcvH) in the cytosol. Glycine-cleavage complex, encoded by k141_137_56 and k141_27_83.
- S-Aminomethyldihydrolipoylprotein (gcvH) + 5,6,7,8-Tetrahydrofolate -> Dihydrolipolprotein (gcvH) + 5,10-Methylenetetrahydrofolate + Ammonium in the cytosol. Glycine cleavage complex, encoded by k141_137_56 and k141_62_41.
- Dihydrolipolprotein (gcvH) + NAD+ <-> GcvH N6-(lipoyl)lysine + H+ + NADH in the cytosol. Glycine-cleavage complex, encoded by k141_137_56 and k141_98_25.

Genes: k141_82_12, k141_10_19, k141_137_56, k141_27_83, k141_62_41, k141_98_25, k141_24_30, k141_107_9, k141_46_50, k141_98_26, k141_0_54, k141_137_32, k141_62_22, k141_83_33, k141_58_6, k141_85_5, k141_83_12, k141_128_5, k141_118_49, k141_128_166, k141_52_19, k141_53_14, k141_69_15, k141_79_141, k141_87_81, k141_64_8, k141_87_80